Taurine and hypotaurine metabolism in Escherichia coli (strain UM146)
Subsystem of Path2Models BMID000000142482, a genome-scale metabolic model of Escherichia coli (strain UM146). It holds 8 reactions and 16 genes.
The model assigns no subsystems; reactions are grouped by the KEGG pathway of their KEGG reaction, so a group may be only a fragment of its pathway. Arrows are two-way because the pipeline did not curate directions.

1. acetyl-CoA:phosphate acetyltransferase, EC 2.3.1.8
   CoA + acetyl phosphate(2-) <=> acetyl-CoA(4-) + phosphate  (intracellular)
   Genes: UM146_05325 or UM146_22030 or UM146_04385 or MetaCyc_GI9Z_872_MONOMER or MetaCyc_GI9Z_1065_MONOMER

2. 3-Sulfo-L-alanine carboxy-lyase (taurine-forming), EC 4.1.1.-, 4.1.1.15, 4.1.1.29
   H(+) + L-cysteate(1-) <=> CO(2) + taurine  (intracellular)
   Genes: UM146_09595 or UM146_17740

3. Taurine, 2-oxoglutarate:O2 oxidoreductase (sulfite-forming), EC 1.14.11.17
   CO(2) + ammonioacetaldehyde + succinate(2-) + HSO(3)(-) <=> 2-oxoglutarate + taurine + dioxygen  (intracellular)
   Genes: UM146_15520 or MetaCyc_GI9Z_3091_MONOMER

4. L-glutamate:NAD+ oxidoreductase (deaminating), EC 1.4.1.2, 1.4.1.3, 1.4.1.4
   H2O + NAD(+) + L-glutamate <=> H(+) + NADH(2-) + NH4(+) + 2-oxoglutarate  (intracellular)
   Genes: UM146_08335 or UM146_00305 or UM146_00310

5. L-Alanine:NAD+ oxidoreductase (deaminating), EC 1.4.1.1
   H2O + L-alanine zwitterion + NAD(+) <=> H(+) + NADH(2-) + NH4(+) + pyruvate  (intracellular)
   Genes: UM146_05365

6. (5-L-glutamyl)-peptide:taurine 5-glutamyltransferase, EC 2.3.2.2
   taurine + (5-L-Glutamyl)-peptide <=> a peptide + 5-Glutamyl-taurine  (intracellular)
   Genes: UM146_17325

7. 3-Sulfino-L-alanine carboxy-lyase, EC 4.1.1.15, 4.1.1.29
   H(+) + 3-sulfino-L-alanine <=> CO(2) + hypotaurine zwitterion  (intracellular)
   Genes: UM146_09595 or UM146_17740

8. ATP:acetate phosphotransferase, EC 2.7.2.1, 2.7.2.15
   acetyl phosphate(2-) + ADP <=> acetate + ATP  (intracellular)
   Genes: UM146_05330 or MetaCyc_GI9Z_1066_MONOMER